Gut microbiome atlas model msp_0022: One carbon pool by folate
Organism: Bacteroides finegoldii (metagenomic species pangenome msp_0022)
17 reactions.
The model file names no subsystems; reactions are grouped by the subsystem or pathway that their identifiers have in BiGG, VMH, KEGG or MetaCyc, so a group may be only a fragment of its pathway.

1. 5,6,7,8-Tetrahydrofolate:NAD+ oxidoreductase, EC 1.5.1.3
   NADH + H+ + Dihydrofolate → NAD + Tetrahydrofolate  (cytosol)

2. Formate:tetrahydrofolate ligase (ADP-forming), EC 3.5.4.9, 6.3.4.3
   ATP + Formate + Tetrahydrofolate → ADP + Phosphate + 10-Formyltetrahydrofolate  (cytosol)

3. 5,10-Methenyltetrahydrofolate 5-hydrolase(decyclizing), EC 3.5.4.9, 6.3.4.3
   H2O + 5-10-Methenyltetrahydrofolate ⇌ H+ + 10-Formyltetrahydrofolate  (cytosol)

4. 10-Formyltetrahydrofolate:L-methionyl-tRNA N-formyltransferase, EC 2.1.2.9
   10-Formyltetrahydrofolate + L-Methionyl-tRNA → H+ + Tetrahydrofolate + N-Formylmethionyl-tRNA  (cytosol)

5. dihydrofolate reductase, EC 1.5.1.3
   2 NADP + Tetrahydrofolate → 2 NADPH + 2 H+ + Folate  (cytosol)

6. 5,6,7,8-Tetrahydrofolate:NAD+ oxidoreductase, EC 1.5.1.3
   2 NAD + Tetrahydrofolate ⇌ 2 NADH + 2 H+ + Folate  (cytosol)

7. 5,6,7,8-Tetrahydrofolate:NADP+ oxidoreductase, EC 1.5.1.3
   NADPH + H+ + Dihydrofolate → NADP + Tetrahydrofolate  (cytosol)

8. 5,10-methylenetetrahydrofolate:NADP+ oxidoreductase, EC 1.5.1.5
   NADP + 5-10-Methylenetetrahydrofolate ⇌ NADPH + 5-10-Methenyltetrahydrofolate  (cytosol)

9. S-Aminomethyldihydrolipoylprotein:(6S)-tetrahydrofolate, EC 2.1.2.10
   H2O + 5-10-Methenyltetrahydrofolate ⇌ H+ + 5-Formyltetrahydrofolate  (cytosol)

10. 5-Formyltetrahydrofolate cyclo-ligase (ADP-forming), EC 6.3.3.2
   ATP + 5-Formyltetrahydrofolate → ADP + Phosphate + 5-10-Methenyltetrahydrofolate  (cytosol)

11. rxn03005, EC 2.1.2.2
   H2O + 5-10-Methenyltetrahydrofolate + GAR → 2 H+ + Tetrahydrofolate + N-Formyl-GAR  (cytosol)

12. 5-Formyltetrahydrofolate:L-glutamate N-formiminotransferase, EC 2.1.2.5
   L-Glutamate + 5-Formyltetrahydrofolate → H+ + Tetrahydrofolate + N-Formyl-L-glutamate  (cytosol)

13. 5-methyltetrahydrofolate:NADP+ oxidoreductase, EC 1.5.1.20, 1.7.99.5
   NADPH + H+ + 5-10-Methylenetetrahydrofolate → NADP + 5-Methyltetrahydrofolate  (cytosol)

14. Dihydrofolate:NAD+ oxidoreductase, EC 1.5.1.3
   NAD + Dihydrofolate → NADH + H+ + Folate  (cytosol)

15. Dihydrofolate:NADP+ oxidoreductase, EC 1.5.1.3
   NADP + Dihydrofolate → NADPH + H+ + Folate  (cytosol)

16. 5-Formiminotetrahydrofolate ammonia-lyase (cyclizing), EC 4.3.1.4
   2 H+ + 5-Formiminotetrahydrofolate → NH3 + 5-10-Methenyltetrahydrofolate  (cytosol)

17. 5-methyltetrahydrofolate:NAD+ oxidoreductase, EC 1.5.1.20
   NADH + H+ + 5-10-Methylenetetrahydrofolate → NAD + 5-Methyltetrahydrofolate  (cytosol)